Glutathione metabolism in an organism or community that the file does not name
Subsystem of Quek2008 - Genome-scale metabolic network of Mus musculus (ankueken/network_reduction_by_balanced_complexes), a genome-scale metabolic model of an organism or community that the file does not name. It holds 16 reactions.
The model file names no subsystems; reactions are grouped by the subsystem or pathway that their identifiers have in BiGG, VMH, KEGG or MetaCyc, so a group may be only a fragment of its pathway.

reaction | equation | compartment | EC | gene rule | PMID
glutathione:NADP+ oxidoreductase | 2 Glutathione => NADPH + H+ + Glutathione disulfide | cytosol | - | - | -
glutathione:NADP+ oxidoreductase | NADPH + H+ + Glutathione disulfide => 2 Glutathione | cytosol | - | - | -
Glutathione:hydrogen-peroxide oxidoreductase | H2O2 + 2 Glutathione => 2 H2O + Glutathione disulfide | cytosol | - | - | -
Glutathione:hydrogen-peroxide oxidoreductase | 2 H2O + Glutathione disulfide => H2O2 + 2 Glutathione | cytosol | - | - | -
glutathione hydralase (periplasmic) | H2O + Glutathione => L-Glutamate + Cys-Gly | cytosol | - | - | -
L-Glutamate:L-cysteine gamma-ligase (ADP-forming) | ATP + L-Glutamate + L-Cysteine => ADP + gamma-L-Glutamyl-L-cysteine | cytosol | - | - | -
gamma-L-Glutamyl-L-cysteine:glycine ligase (ADP-forming) | ATP + Glycine + gamma-L-Glutamyl-L-cysteine => ADP + Glutathione | cytosol | - | - | -
gamma-L-Glutamyl-L-cysteine:glycine ligase (ADP-forming) | ADP + Glutathione => ATP + Glycine + gamma-L-Glutamyl-L-cysteine | cytosol | - | - | -
membrane alanyl aminopeptidase | Glycine + L-Cysteine => H2O + Cys-Gly | cytosol | - | - | -
membrane alanyl aminopeptidase | H2O + Cys-Gly => Glycine + L-Cysteine | cytosol | - | - | -
glutathione hydralase (periplasmic) | L-Glutamate + Cys-Gly => H2O + Glutathione | cytosol | - | - | -
L-Glutamate:L-cysteine gamma-ligase (ADP-forming) | ADP + gamma-L-Glutamyl-L-cysteine => ATP + L-Glutamate + L-Cysteine | cytosol | - | - | -
Isocitrate:NADP+ oxidoreductase (decarboxylating) | Isocitrate => NADPH + CO2 + 2-Oxoglutarate + H+ | cytosol | - | - | -
Isocitrate:NADP+ oxidoreductase (decarboxylating) | NADPH + CO2 + 2-Oxoglutarate + H+ => Isocitrate | cytosol | - | - | -
Isocitrate:NADP+ oxidoreductase (decarboxylating) | NADP+_mt [mitochondria] + Isocitrate_mt [mitochondria] => NADPH_mt [mitochondria] + CO2_mt [cytosol] + 2-Oxoglutarate_mt [cytosol] + H+_mt [cytosol] | several | - | - | -
Isocitrate:NADP+ oxidoreductase (decarboxylating) | NADPH_mt [mitochondria] + CO2_mt [cytosol] + 2-Oxoglutarate_mt [cytosol] + H+_mt [cytosol] => NADP+_mt [mitochondria] + Isocitrate_mt [mitochondria] | several | - | - | -